EMBL GEMs Anaerococcus prevotii DSM 20548: Glycine and Serine Metabolism
Organism: Anaerococcus prevotii DSM 20548
7 reactions and 8 genes.
The model file names no subsystems; reactions are grouped by the subsystem or pathway that their identifiers have in BiGG, VMH, KEGG or MetaCyc, so a group may be only a fragment of its pathway.

reaction | equation | compartment | EC | gene rule | PMID
Alanine glyoxylate aminotransferase  irreversible | L-Alanine + Glyoxylate ⇌ Glycine + Pyruvate | cytosol | 2.6.1.44 | - | -
Glycine hydroxymethyltransferase, reversible | L-Serine + 5,6,7,8-Tetrahydrofolate ⇌ Glycine + H2O + 5,10-Methylenetetrahydrofolate | cytosol | 2.1.2.1 | WP_015777846.1 | -
Glycerate kinase | ATP + (R)-Glycerate → D-Glycerate 2-phosphate + ADP + H+ | cytosol | 2.7.1.31 | WP_012803529.1 | -
Phosphoglycerate dehydrogenase | 3-Phospho-D-glycerate + Nicotinamide adenine dinucleotide → 3-Phosphohydroxypyruvate + H+ + Nicotinamide adenine dinucleotide - reduced | cytosol | 1.1.1.95 | WP_015778204.1 | -
Phosphoserine transaminase | 3-Phosphohydroxypyruvate + L-Glutamate → 2-Oxoglutarate + O-Phospho-L-serine | cytosol | 2.6.1.52 | - | -
Phosphoserine phosphatase (L-serine) | H2O + O-Phospho-L-serine → Phosphate + L-Serine | cytosol | 3.1.3.3 | WP_015777398.1 or WP_015777832.1 | -
L-serine deaminase | L-Serine → Ammonium + Pyruvate | cytosol | 4.3.1.19 | WP_015777992.1 or (WP_012803569.1 and WP_012803570.1) | -